One subsystem of AGORA 1.03 Clostridium difficile NAP08, a genome-scale metabolic model of Clostridium difficile NAP08: 9 reactions and 6 genes.

reaction | equation | compartment | EC | gene rule | PMID
glutamate racemase | D-Glutamate <-> L-glutamate(1-) | cytosol | 5.1.1.3 | 525259.3.peg.3167 | -
L-Alanine Transaminase | 2-Oxoglutarate + L-alanine <-> L-glutamate(1-) + pyruvate | cytosol | 2.6.1.2 | - | -
Glutamine Synthetase | ATP + L-glutamate(1-) + Ammonium -> ADP + L-glutamine + proton + hydrogenphosphate | cytosol | 6.3.1.2 | 525259.3.peg.2727 | -
glutaminase | L-glutamine + Water -> L-glutamate(1-) + Ammonium | cytosol | 1.4.1.13, 1.4.7.1, 3.5.1.2 | 525259.3.peg.2215 | -
glutamate dehydrogenase (NAD) | L-glutamate(1-) + Water + Nicotinamide adenine dinucleotide -> 2-Oxoglutarate + proton + Nicotinamide adenine dinucleotide - reduced + Ammonium | cytosol | 1.4.1.2, 1.4.1.3, 1.4.1.4 | 525259.3.peg.3243 | -
4-aminobutyrate transaminase | 4-Aminobutanoate + 2-Oxoglutarate -> L-glutamate(1-) + Succinic semialdehyde | cytosol | 2.6.1.19 | - | -
L-Glutamate:NADP+ oxidoreductase (transaminating) | 2 L-glutamate(1-) + Nicotinamide adenine dinucleotide phosphate <-> 2-Oxoglutarate + L-glutamine + proton + Nicotinamide adenine dinucleotide phosphate - reduced | cytosol | - | 525259.3.peg.1857 or 525259.3.peg.2930 | -
glutamate synthase (NADPH) | 2-Oxoglutarate + L-glutamine + proton + Nicotinamide adenine dinucleotide phosphate - reduced -> 2 L-glutamate(1-) + Nicotinamide adenine dinucleotide phosphate | cytosol | 1.4.1.13 | 525259.3.peg.1857 and 525259.3.peg.2930 | -
1-pyrroline-5-carboxylate dehydrogenase | 1-Pyrroline-5-carboxylate + 2 Water + Nicotinamide adenine dinucleotide -> L-glutamate(1-) + proton + Nicotinamide adenine dinucleotide - reduced | cytosol | 1.2.1.88, 1.5.1.12 | - | -

Genes: 525259.3.peg.2727, 525259.3.peg.3243, 525259.3.peg.2215, 525259.3.peg.1857, 525259.3.peg.2930, 525259.3.peg.3167

Subsystem: Glutamate metabolism